EMBL GEMs Centipeda periodontii DSM 2778: Methionine Metabolism
Organism: Centipeda periodontii DSM 2778
17 reactions and 13 genes.
The model file names no subsystems; reactions are grouped by the subsystem or pathway that their identifiers have in BiGG, VMH, KEGG or MetaCyc, so a group may be only a fragment of its pathway.

reaction | equation | compartment | EC | gene rule | PMID
HSERTA: Homoserine O trans acetylase | Acetyl-CoA + L-Homoserine ⇌ Coenzyme A + O Acetyl L homoserine | cytosol | 2.3.1.31 | WP_006305538.1 or WP_006307679.1 | -
AHSERL2: O acetylhomoserine  thiol  lyase | Hydrogen sulfide + O Acetyl L homoserine → Acetate + H+ + L-Homocysteine | cytosol | 2.5.1.49 | WP_006304833.1 or WP_006305538.1 | -
AHCi: Adenosylhomocysteinase | S-Adenosyl-L-homocysteine + H2O ⇌ Adenosine + L-Homocysteine | cytosol | 3.3.1.1 | WP_006306339.1 | -
HCYSMT: Homocysteine S-methyltransferase | S-Adenosyl-L-methionine + L-Homocysteine → S-Adenosyl-L-homocysteine + H+ + L-Methionine | cytosol | 2.1.1.10 | WP_006307064.1 | -
CYTOM: Cytosine 5 methyltransferase | S-Adenosyl-L-methionine + Cytosine ⇌ S-Adenosyl-L-homocysteine + H+ + 5-Methylcytosine | cytosol | 2.1.1.37 | WP_006306696.1 | -
METAT: Methionine adenosyltransferase | ATP + H2O + L-Methionine → S-Adenosyl-L-methionine + Phosphate + Diphosphate | cytosol | 2.5.1.6 | WP_006307518.1 | -
METOX1s: Methionine oxidation (spontaneous) | Hydrogen peroxide + L-Methionine → H2O + L-Methionine Sulfoxide | cytosol | - | none (spontaneous) | -
METSOXR1: L-methionine-S-oxide reductase | L-Methionine Sulfoxide + Reduced thioredoxin → H2O + L-Methionine + Oxidized thioredoxin | cytosol | 1.8.4.14 | WP_006307048.1 or (WP_006305000.1 and WP_006306105.1) | -
METOX2s: Methionine oxidation 2 (spontaneous) | Hydrogen peroxide + L-Methionine → H2O + L-methionine-R-sulfoxide | cytosol | - | none (spontaneous) | -
METSOXR2: L-methionine-R-sulfoxide reductase | L-methionine-R-sulfoxide + Reduced thioredoxin → H2O + L-Methionine + Oxidized thioredoxin | cytosol | 1.8.4.14 | WP_006307048.1 | -
METS: Methionine synthase | 5-Methyltetrahydrofolate + L-Homocysteine → H+ + L-Methionine + 5,6,7,8-Tetrahydrofolate | cytosol | 2.1.1.13 | WP_040394578.1 or WP_040394580.1 | -
METB1: Metb1 | L-Cysteine + O Acetyl L homoserine → Acetate + L-Cystathionine + H+ | cytosol | 2.5.1.48 | WP_006304833.1 | -
CYSTL: Cystathionine b-lyase | L-Cystathionine + H2O → L-Homocysteine + Ammonium + Pyruvate | cytosol | 4.4.1.8 | WP_006304833.1 or WP_006304834.1 | -
HSST: Homoserine O-succinyltransferase | L-Homoserine + Succinyl-CoA → Coenzyme A + O-Succinyl-L-homoserine | cytosol | 2.3.1.46 | WP_006307679.1 | -
SHSL1: O-succinylhomoserine lyase (L-cysteine) | L-Cysteine + O-Succinyl-L-homoserine → L-Cystathionine + H+ + Succinate | cytosol | 2.5.1.48 | WP_006304833.1 | -
SHSL2r: O-succinylhomoserine lyase (H2S) | Hydrogen sulfide + O-Succinyl-L-homoserine → H+ + L-Homocysteine + Succinate | cytosol | 2.5.1.48 | WP_006304833.1 or WP_006305538.1 | -
SHSL4r: O succinylhomoserine lyase  elimination   reversible | H2O + O-Succinyl-L-homoserine → 2-Oxobutanoate + H+ + Ammonium + Succinate | cytosol | 4.2.99.9 | WP_006304833.1 | -